One subsystem of Lactobacillus plantarum strain RI-515 (Tjmoutinho/Lactobacillus), a genome-scale metabolic model of Lactiplantibacillus plantarum: 17 reactions and 4 genes.
The model file names no subsystems; reactions are grouped by the subsystem or pathway that their identifiers have in BiGG, VMH, KEGG or MetaCyc, so a group may be only a fragment of its pathway.

reaction | equation | compartment | EC | gene rule | PMID
L-Glutamate:tRNA(Glu) ligase (AMP-forming) | ATP + L-Glutamate + tRNA-Glu => PPi + AMP + H+ + L-Glutamyl-tRNA-Glu | cytosol | 6.1.1.17, 6.1.1.24 | 1590_._376_._peg_._393 | -
precorrin-8X methylmutase | 2 H+ + Cobalt-precorrin 8 <=> Cobyrinate | cytosol | 5.4.1.2, 5.4.99.60 | 1590_._376_._peg_._698 | -
Precorrin 8X 11,12-methylmutase | 3 H+ + Precorrin 8 <=> Hydrogenobyrinate | cytosol | 5.4.1.2, 5.4.99.61 | 1590_._376_._peg_._698 | -
protoheme ferro-lyase (protoporphyrin-forming) | Protoporphyrin + Fe2+ <=> Heme + 2 H+ | cytosol | 4.99.1.1 | 1590_._376_._peg_._2942 | -
Protoporphyrinogen-IX:oxygen oxidoreductase | 6 H2O + 2 Protoporphyrin => 3 O2 + 2 ProtoporphyrinogenIX | cytosol | 1.3.3.4 | - | -
Coproporphyrinogen:oxygen oxidoreductase(decarboxylating) | 2 H2O + 2 CO2 + ProtoporphyrinogenIX => O2 + 2 H+ + CoproporphyrinogenIII | cytosol | 1.3.3.3 | - | -
Uroporphyrinogen-III carboxy-lyase | 4 CO2 + CoproporphyrinogenIII => 4 H+ + UroporphyrinogenIII | cytosol | 4.1.1.37 | - | -
S-Adenosyl-L-methionine:uroporphyrin-III C-methyltransferase | 2 S-Adenosyl-L-methionine + UroporphyrinogenIII => 2 S-Adenosyl-homocysteine + H+ + Precorrin 2 | cytosol | 2.1.1.107 | - | -
S-Adenosyl-L-methionine:uroporphyrin-III C-methyltransferase | NAD + Precorrin 2 => NADH + 2 H+ + Sirohydrochlorin | cytosol | 1.3.1.76 | - | -
S-Adenosyl-L-methionine:uroporphyrin-III C-methyltransferase | Sirohydrochlorin + Fe2+ => 2 H+ + Siroheme | cytosol | 4.99.1.4 | - | -
Nicotinate-nucleotide:dimethylbenzimidazole phospho-D-ribosyltransferase | Nicotinate ribonucleotide + Dimethylbenzimidazole => H+ + Niacin + alpha-Ribazole 5'-phosphate | cytosol | 2.4.2.21 | - | -
alpha-ribazole 5-phosphate phosphatase | H2O + alpha-Ribazole 5'-phosphate => Phosphate + alpha-Ribazole | cytosol | 3.1.3.73 | - | -
Adenosylcobalamin 5'-phosphate synthase | alpha-Ribazole + Adenosylcobinamide-GDP => H+ + GMP + Calomide | cytosol | 2.7.8.26 | - | -
ATP:cobinamide Cobeta-adenosyltransferase | ATP + H+ + Cobinamide => Triphosphate + Adenosyl cobinamide | cytosol | 2.5.1.17 | - | -
Adenosyl cobinamide kinase | ATP + Adenosyl cobinamide <=> ADP + H+ + Adenosyl cobinamide phosphate | cytosol | 2.7.1.156 | 1590_._376_._peg_._841 | -
rxn04413 | GTP + Adenosyl cobinamide <=> GDP + H+ + Adenosyl cobinamide phosphate | cytosol | 2.7.1.156 | 1590_._376_._peg_._841 | -
Adenosyl cobinamide phosphate guanyltransferase | GTP + Adenosyl cobinamide phosphate => PPi + H+ + Adenosylcobinamide-GDP | cytosol | 2.7.7.62 | - | -

Genes: 1590_._376_._peg_._393, 1590_._376_._peg_._841, 1590_._376_._peg_._698, 1590_._376_._peg_._2942

Subsystem: Porphyrin and chlorophyll metabolism